One subsystem of . (ModelSEED/MicrobiomeNotebooks), a genome-scale metabolic model of Acidaminococcus fermentans DSM 20731: 11 reactions and 8 genes.
The model file names no subsystems; reactions are grouped by the subsystem or pathway that their identifiers have in BiGG, VMH, KEGG or MetaCyc, so a group may be only a fragment of its pathway.

1. 1-Deoxy-D-xylulose-5-phosphate isomeroreductase, EC 1.1.1.267
   NADP + 2-C-methyl-D-erythritol4-phosphate <-> NADPH + H+ + 1-deoxy-D-xylulose5-phosphate  (cytosol)
   Genes: KEEIED_06965

2. 1-hydroxy-2-methyl-2-(E)-butenyl 4-diphosphate reductase (dmpp), EC 1.17.1.2
   NADH + H+ + 1-Hydroxy-2-methyl-2-butenyl 4-diphosphate -> H2O + NAD + DMAPP  (cytosol)
   Genes: KEEIED_06295

3. Isopentenyl-diphosphate delta3-delta2-isomerase, EC 5.3.3.2
   Isopentenyldiphosphate <-> DMAPP  (cytosol)
   Genes: KEEIED_06290

4. Dimethylallyl-diphosphate:isopentenyl-diphosphate, EC 2.5.1.1
   Isopentenyldiphosphate + DMAPP -> PPi + H+ + Geranyldiphosphate  (cytosol)

5. Geranyl-diphosphate:isopentenyl-diphosphate geranyltrans-transferase, EC 2.5.1.10
   Isopentenyldiphosphate + Geranyldiphosphate -> PPi + H+ + Farnesyldiphosphate  (cytosol)
   Genes: KEEIED_04470

6. (2E,6E)-farnesyl-diphosphate:isopentenyl-diphosphate farnesyltranstransferase (adding 4 isopentenyl units), EC 2.5.1.30
   4 Isopentenyldiphosphate + Farnesyldiphosphate -> 4 PPi + 4 H+ + all-trans-Heptaprenyl diphosphate  (cytosol)
   Genes: KEEIED_00550

7. trans,trans-Farnesyl-diphosphate:isopentenyl-diphosphate farnesyltranstransferase, EC 2.5.1.29
   Isopentenyldiphosphate + Farnesyldiphosphate -> PPi + H+ + Geranylgeranyl diphosphate  (cytosol)

8. CTP: 2-C-Methyl-D-erythritol 4-phosphate cytidylyltransferase, EC 2.7.7.60
   CTP + 2-C-methyl-D-erythritol4-phosphate -> PPi + 4--cytidine5-diphospho-2-C-methyl-D-erythritol  (cytosol)
   Genes: KEEIED_03795 or KEEIED_03930

9. ATP:4-(Cytidine 5'-diphospho)-2-C-methyl-D-erythritol 2-phosphotransferase, EC 2.7.1.148
   ATP + 4--cytidine5-diphospho-2-C-methyl-D-erythritol -> ADP + H+ + 2-phospho-4--cytidine5-diphospho-2-C-methyl-D-erythritol  (cytosol)
   Genes: KEEIED_07350

10. 2-Phospho-4-(cytidine 5'-diphospho)-2-C-methyl-D-erythritol CMP-lyase (cyclizing), EC 4.6.1.12
   2-phospho-4--cytidine5-diphospho-2-C-methyl-D-erythritol <-> CMP + 2-C-methyl-D-erythritol2-4-cyclodiphosphate  (cytosol)
   Genes: KEEIED_03795

11. isopentenyl-diphosphate:NAD(P)+ oxidoreductase, EC 1.17.1.2
   NADPH + H+ + 1-Hydroxy-2-methyl-2-butenyl 4-diphosphate -> H2O + NADP + Isopentenyldiphosphate  (cytosol)
   Genes: KEEIED_06295

Subsystem: Terpenoid backbone biosynthesis